One subsystem of SRR9275430.asm1 (Gibbons-Lab/2021_microbiome_course_data), a genome-scale metabolic model of an organism or community that the file does not name: 7 reactions and 13 genes.
The model file names no subsystems; reactions are grouped by the subsystem or pathway that their identifiers have in BiGG, VMH, KEGG or MetaCyc, so a group may be only a fragment of its pathway.

1. UDP N acetylglucosamine diphosphorylase, EC 2.7.7.23
   N-Acetyl-D-glucosamine 1-phosphate + H+ + UTP <=> Diphosphate + UDP-N-acetyl-D-galactosamine  (cytosol)
   Genes: k141_35_14

2. Glutamine synthetase, EC 6.3.1.2
   ATP + L-Glutamate + Ammonium => ADP + L-Glutamine + H+ + Phosphate  (cytosol)
   Genes: k141_51_11 or k141_62_83

3. Glutaminase, EC 1.4.1.13, 1.4.7.1, 3.5.1.2, 3.5.1.38, 4.3.3.6, 6.3.4.2, 6.3.5.2, 6.3.5.4, 6.3.5.5
   L-Glutamine + H2O => L-Glutamate + Ammonium  (cytosol)
   Genes: k141_12_60 or k141_12_61 or k141_26_22 or k141_49_4 or (k141_62_151 and k141_62_152)

4. Glutamate dehydrogenase  NAD, EC 1.4.1.2, 1.4.1.3, 1.4.1.4
   L-Glutamate + H2O + NAD+ <=> 2-Oxoglutarate + H+ + NADH + Ammonium  (cytosol)
   Genes: k141_58_19

5. Glutamate dehydrogenase (NADP), EC 1.4.1.13, 1.4.1.3, 1.4.1.4
   L-Glutamate + H2O + NADP+ <=> 2-Oxoglutarate + H+ + NADPH + Ammonium  (cytosol)
   Genes: k141_58_19 or (k141_26_23 and k141_71_14)

6. Glutamate synthase  NADH2, EC 1.4.1.14
   2-Oxoglutarate + L-Glutamine + H+ + NADH => 2 L-Glutamate + NAD+  (cytosol)
   Genes: k141_26_22 or k141_26_23 or k141_29_48 or (k141_26_22 and k141_26_23)

7. Glutamate synthase (NADPH), EC 1.4.1.13
   2-Oxoglutarate + L-Glutamine + H+ + NADPH => 2 L-Glutamate + NADP+  (cytosol)
   Genes: k141_26_22 or k141_26_23 or k141_29_48 or (k141_26_22 and k141_26_23) or (k141_26_23 and k141_71_14)

Genes: k141_51_11, k141_62_83, k141_58_19, k141_26_23, k141_71_14, k141_12_60, k141_12_61, k141_26_22, k141_49_4, k141_62_151, k141_62_152, k141_29_48, k141_35_14

Subsystem: Glutamate metabolism